One subsystem of RA9 (SystemsBioinformatics/pub-data), a genome-scale metabolic model of Pseudomonas putida KT2440: 5 reactions and 4 genes.

1. peptidoglycan D,D-carboxypeptidase;peptidoglycan D, D carboxypeptidase;D-alanyl-D-alanine carboxypeptidase;murein DD-carboxypeptidase, EC 3.4.16.4
   CPD-17927 + H2O -> CPD-17926 + D-alanine  (system)
   Genes: PP_1325 or PP_4683 or PP_5084

2. L,D carboxypeptidase;L, D carboxypeptidase;L,D-carboxypeptidase, EC 3.4.17.13
   CPD-17926 + H2O -> a nascent peptidoglycan with (L-alanyl-gamma-D-glutamyl-meso-2,6-diaminopimelate) tripeptide + D-alanine  (system)
   Genes: PP_2320

3. murein transpeptidase
   CPD-17926 + glycine -> a nascent peptidoglycan with (L-alanyl-gamma-D-glutamyl-meso-2,6-diaminopimeloyl-glycine) tetrapeptide + D-alanine  (system)
   Genes: PP_2320

4. L,D transpeptidase
   CPD-17926 + CPD-17931 -> a nascent peptidoglycan with L,D cross links (meso-diaminopimelate containing) + D-alanine  (system)
   Genes: PP_2320

5. peptidoglycan D,D transpeptidase;peptidoglycan D,D-transpeptidase, EC 3.4.16.4
   CPD-17927 + CPD-17931 -> a nascent peptidoglycan with D,D cross-links (meso-diaminopimelate containing) + D-alanine  (system)
   Genes: PP_1325 or PP_4683 or PP_5084

Subsystem: peptidoglycan maturation (meso-diaminopimelate containing)